A KEGG organism pathway
Organism: Devosia rhizoryzae (Prokaryotes > Bacteria > Alphaproteobacteria > Devosia)
Projected from a reference pathway through KEGG orthologs, so not all of it need apply to this organism.

## Reaction sequence 1
1. Acetyl-[acyl-carrier protein] + Malonyl-[acyl-carrier protein] => Acetoacetyl-[acp]. Acetyl-[acyl-carrier protein] + Malonyl-[acyl-carrier protein] <=> Acetoacetyl-[acp] + CO2 + Acyl-carrier protein (R04355, EC 2.3.1.179, 2.3.1.41). Catalysed by 3-oxoacyl-[acyl-carrier-protein] synthase I: fabB (JI748_14175); 3-oxoacyl-[acyl-carrier-protein] synthase II: fabF (JI748_08390).
2. Acetoacetyl-[acp] => (3R)-3-Hydroxybutanoyl-[acyl-carrier protein]. (3R)-3-Hydroxybutanoyl-[acyl-carrier protein] + NADP+ <=> Acetoacetyl-[acp] + NADPH + H+ (R04533, EC 1.1.1.100). Catalysed by 3-oxoacyl-[acyl-carrier protein] reductase: fabG (JI748_08400), JI748_09620.
3. (3R)-3-Hydroxybutanoyl-[acyl-carrier protein] => But-2-enoyl-[acyl-carrier protein]. (3R)-3-Hydroxybutanoyl-[acyl-carrier protein] <=> But-2-enoyl-[acyl-carrier protein] + H2O (R04428, EC 4.2.1.59). Catalysed by 3-hydroxyacyl-[acyl-carrier protein] dehydratase / trans-2-decenoyl-[acyl-carrier protein] isomerase: fabA (JI748_14170); 3-hydroxyacyl-[acyl-carrier-protein] dehydratase: fabZ (JI748_05820).
4. But-2-enoyl-[acyl-carrier protein] => Butyryl-[acp]. Butyryl-[acp] + NAD+ <=> But-2-enoyl-[acyl-carrier protein] + NADH + H+ (R04429, EC 1.3.1.9). Catalysed by enoyl-[acyl-carrier protein] reductase I: JI748_09870. Alternatively: Butyryl-[acp] + NADP+ <=> But-2-enoyl-[acyl-carrier protein] + NADPH + H+ (R04430, EC 1.3.1.10). Catalysed by enoyl-[acyl-carrier protein] reductase I: JI748_09870.
5. Butyryl-[acp] + Malonyl-[acyl-carrier protein] => 3-Oxohexanoyl-[acp]. Butyryl-[acp] + Malonyl-[acyl-carrier protein] <=> 3-Oxohexanoyl-[acp] + CO2 + Acyl-carrier protein (R04952, EC 2.3.1.179, 2.3.1.41). Catalysed by 3-oxoacyl-[acyl-carrier-protein] synthase I: fabB; 3-oxoacyl-[acyl-carrier-protein] synthase II: fabF.
6. 3-Oxohexanoyl-[acp] => (3R)-3-Hydroxyhexanoyl-[acyl-carrier protein]. (3R)-3-Hydroxyhexanoyl-[acyl-carrier protein] + NADP+ <=> 3-Oxohexanoyl-[acp] + NADPH + H+ (R04953, EC 1.1.1.100). Catalysed by 3-oxoacyl-[acyl-carrier protein] reductase: fabG, JI748_09620.
7. (3R)-3-Hydroxyhexanoyl-[acyl-carrier protein] => trans-Hex-2-enoyl-[acp]. (3R)-3-Hydroxyhexanoyl-[acyl-carrier protein] <=> trans-Hex-2-enoyl-[acp] + H2O (R04954, EC 4.2.1.59). Catalysed by 3-hydroxyacyl-[acyl-carrier protein] dehydratase / trans-2-decenoyl-[acyl-carrier protein] isomerase: fabA; 3-hydroxyacyl-[acyl-carrier-protein] dehydratase: fabZ.
8. trans-Hex-2-enoyl-[acp] => Hexanoyl-[acp]. Hexanoyl-[acp] + NAD+ <=> trans-Hex-2-enoyl-[acp] + NADH + H+ (R04955, EC 1.3.1.9). Catalysed by enoyl-[acyl-carrier protein] reductase I: JI748_09870. Alternatively: Hexanoyl-[acp] + NADP+ <=> trans-Hex-2-enoyl-[acp] + NADPH + H+ (R04956, EC 1.3.1.10). Catalysed by enoyl-[acyl-carrier protein] reductase I: JI748_09870.
9. Hexanoyl-[acp] + Malonyl-[acyl-carrier protein] => 3-Oxooctanoyl-[acp]. Hexanoyl-[acp] + Malonyl-[acyl-carrier protein] <=> 3-Oxooctanoyl-[acp] + CO2 + Acyl-carrier protein (R04957, EC 2.3.1.179, 2.3.1.41). Catalysed by 3-oxoacyl-[acyl-carrier-protein] synthase I: fabB; 3-oxoacyl-[acyl-carrier-protein] synthase II: fabF.
10. 3-Oxooctanoyl-[acp] => (3R)-3-Hydroxyoctanoyl-[acyl-carrier protein]. (3R)-3-Hydroxyoctanoyl-[acyl-carrier protein] + NADP+ <=> 3-Oxooctanoyl-[acp] + NADPH + H+ (R04536, EC 1.1.1.100). Catalysed by 3-oxoacyl-[acyl-carrier protein] reductase: fabG, JI748_09620.
11. (3R)-3-Hydroxyoctanoyl-[acyl-carrier protein] => trans-Oct-2-enoyl-[acp]. (3R)-3-Hydroxyoctanoyl-[acyl-carrier protein] <=> trans-Oct-2-enoyl-[acp] + H2O (R04537, EC 4.2.1.59). Catalysed by 3-hydroxyacyl-[acyl-carrier protein] dehydratase / trans-2-decenoyl-[acyl-carrier protein] isomerase: fabA; 3-hydroxyacyl-[acyl-carrier-protein] dehydratase: fabZ.
12. trans-Oct-2-enoyl-[acp] => Octanoyl-[acp]. Octanoyl-[acp] + NAD+ <=> trans-Oct-2-enoyl-[acp] + NADH + H+ (R04958, EC 1.3.1.9). Catalysed by enoyl-[acyl-carrier protein] reductase I: JI748_09870. Alternatively: Octanoyl-[acp] + NADP+ <=> trans-Oct-2-enoyl-[acp] + NADPH + H+ (R04959, EC 1.3.1.10). Catalysed by enoyl-[acyl-carrier protein] reductase I: JI748_09870.
13. Octanoyl-[acp] + Malonyl-[acyl-carrier protein] => 3-Oxodecanoyl-[acp]. Octanoyl-[acp] + Malonyl-[acyl-carrier protein] <=> 3-Oxodecanoyl-[acp] + CO2 + Acyl-carrier protein (R04960, EC 2.3.1.179, 2.3.1.41). Catalysed by 3-oxoacyl-[acyl-carrier-protein] synthase I: fabB; 3-oxoacyl-[acyl-carrier-protein] synthase II: fabF.
14. 3-Oxodecanoyl-[acp] => (3R)-3-Hydroxydecanoyl-[acyl-carrier protein]. (3R)-3-Hydroxydecanoyl-[acyl-carrier protein] + NADP+ <=> 3-Oxodecanoyl-[acp] + NADPH (R04534, EC 1.1.1.100). Catalysed by 3-oxoacyl-[acyl-carrier protein] reductase: fabG, JI748_09620.
15. (3R)-3-Hydroxydecanoyl-[acyl-carrier protein] => trans-Dec-2-enoyl-[acp]. (3R)-3-Hydroxydecanoyl-[acyl-carrier protein] <=> trans-Dec-2-enoyl-[acp] + H2O (R04535, EC 4.2.1.59). Catalysed by 3-hydroxyacyl-[acyl-carrier protein] dehydratase / trans-2-decenoyl-[acyl-carrier protein] isomerase: fabA; 3-hydroxyacyl-[acyl-carrier-protein] dehydratase: fabZ.
16. trans-Dec-2-enoyl-[acp] => Decanoyl-[acp]. Decanoyl-[acp] + NAD+ <=> trans-Dec-2-enoyl-[acp] + NADH + H+ (R04961, EC 1.3.1.9). Catalysed by enoyl-[acyl-carrier protein] reductase I: JI748_09870. Alternatively: Decanoyl-[acp] + NADP+ <=> trans-Dec-2-enoyl-[acp] + NADPH + H+ (R04962, EC 1.3.1.10). Catalysed by enoyl-[acyl-carrier protein] reductase I: JI748_09870.
17. Decanoyl-[acp] + Malonyl-[acyl-carrier protein] => 3-Oxododecanoyl-[acp]. Decanoyl-[acp] + Malonyl-[acyl-carrier protein] <=> 3-Oxododecanoyl-[acp] + CO2 + Acyl-carrier protein (R04963, EC 2.3.1.179, 2.3.1.41). Catalysed by 3-oxoacyl-[acyl-carrier-protein] synthase I: fabB; 3-oxoacyl-[acyl-carrier-protein] synthase II: fabF.
18. 3-Oxododecanoyl-[acp] => (3R)-3-Hydroxydodecanoyl-[acyl-carrier protein]. (3R)-3-Hydroxydodecanoyl-[acyl-carrier protein] + NADP+ <=> 3-Oxododecanoyl-[acp] + NADPH + H+ (R04964, EC 1.1.1.100). Catalysed by 3-oxoacyl-[acyl-carrier protein] reductase: fabG, JI748_09620.
19. (3R)-3-Hydroxydodecanoyl-[acyl-carrier protein] => trans-Dodec-2-enoyl-[acp]. (3R)-3-Hydroxydodecanoyl-[acyl-carrier protein] <=> trans-Dodec-2-enoyl-[acp] + H2O (R04965, EC 4.2.1.59). Catalysed by 3-hydroxyacyl-[acyl-carrier protein] dehydratase / trans-2-decenoyl-[acyl-carrier protein] isomerase: fabA; 3-hydroxyacyl-[acyl-carrier-protein] dehydratase: fabZ.
20. trans-Dodec-2-enoyl-[acp] => Dodecanoyl-[acyl-carrier protein]. Dodecanoyl-[acyl-carrier protein] + NAD+ <=> trans-Dodec-2-enoyl-[acp] + NADH + H+ (R04724, EC 1.3.1.9). Catalysed by enoyl-[acyl-carrier protein] reductase I: JI748_09870. Alternatively: Dodecanoyl-[acyl-carrier protein] + NADP+ <=> trans-Dodec-2-enoyl-[acp] + NADPH + H+ (R04725, EC 1.3.1.10). Catalysed by enoyl-[acyl-carrier protein] reductase I: JI748_09870.
21. Dodecanoyl-[acyl-carrier protein] + Malonyl-[acyl-carrier protein] => 3-Oxotetradecanoyl-[acp]. Dodecanoyl-[acyl-carrier protein] + Malonyl-[acyl-carrier protein] <=> 3-Oxotetradecanoyl-[acp] + CO2 + Acyl-carrier protein (R04726, EC 2.3.1.179, 2.3.1.41). Catalysed by 3-oxoacyl-[acyl-carrier-protein] synthase I: fabB; 3-oxoacyl-[acyl-carrier-protein] synthase II: fabF.
22. 3-Oxotetradecanoyl-[acp] => (3R)-3-Hydroxytetradecanoyl-[acyl-carrier protein]. (3R)-3-Hydroxytetradecanoyl-[acyl-carrier protein] + NADP+ <=> 3-Oxotetradecanoyl-[acp] + NADPH + H+ (R04566, EC 1.1.1.100). Catalysed by 3-oxoacyl-[acyl-carrier protein] reductase: fabG, JI748_09620.
23. (3R)-3-Hydroxytetradecanoyl-[acyl-carrier protein] => trans-Tetradec-2-enoyl-[acp]. (3R)-3-Hydroxytetradecanoyl-[acyl-carrier protein] <=> trans-Tetradec-2-enoyl-[acp] + H2O (R04568, EC 4.2.1.59). Catalysed by 3-hydroxyacyl-[acyl-carrier protein] dehydratase / trans-2-decenoyl-[acyl-carrier protein] isomerase: fabA; 3-hydroxyacyl-[acyl-carrier-protein] dehydratase: fabZ.
24. trans-Tetradec-2-enoyl-[acp] => Tetradecanoyl-[acp]. Tetradecanoyl-[acp] + NAD+ <=> trans-Tetradec-2-enoyl-[acp] + NADH + H+ (R04966, EC 1.3.1.9). Catalysed by enoyl-[acyl-carrier protein] reductase I: JI748_09870. Alternatively: Tetradecanoyl-[acp] + NADP+ <=> trans-Tetradec-2-enoyl-[acp] + NADPH + H+ (R04967, EC 1.3.1.10). Catalysed by enoyl-[acyl-carrier protein] reductase I: JI748_09870.
25. Tetradecanoyl-[acp] + Malonyl-[acyl-carrier protein] => 3-Oxohexadecanoyl-[acp]. Tetradecanoyl-[acp] + Malonyl-[acyl-carrier protein] <=> 3-Oxohexadecanoyl-[acp] + CO2 + Acyl-carrier protein (R04968, EC 2.3.1.179, 2.3.1.41). Catalysed by 3-oxoacyl-[acyl-carrier-protein] synthase I: fabB; 3-oxoacyl-[acyl-carrier-protein] synthase II: fabF.
26. 3-Oxohexadecanoyl-[acp] => (3R)-3-Hydroxypalmitoyl-[acyl-carrier protein]. (3R)-3-Hydroxypalmitoyl-[acyl-carrier protein] + NADP+ <=> 3-Oxohexadecanoyl-[acp] + NADPH + H+ (R04543, EC 1.1.1.100). Catalysed by 3-oxoacyl-[acyl-carrier protein] reductase: fabG, JI748_09620.
27. (3R)-3-Hydroxypalmitoyl-[acyl-carrier protein] => trans-Hexadec-2-enoyl-[acp]. (3R)-3-Hydroxypalmitoyl-[acyl-carrier protein] <=> trans-Hexadec-2-enoyl-[acp] + H2O (R04544, EC 4.2.1.59). Catalysed by 3-hydroxyacyl-[acyl-carrier protein] dehydratase / trans-2-decenoyl-[acyl-carrier protein] isomerase: fabA; 3-hydroxyacyl-[acyl-carrier-protein] dehydratase: fabZ.
28. trans-Hexadec-2-enoyl-[acp] => Hexadecanoyl-[acp]. Hexadecanoyl-[acp] + NAD+ <=> trans-Hexadec-2-enoyl-[acp] + NADH + H+ (R04969, EC 1.3.1.9). Catalysed by enoyl-[acyl-carrier protein] reductase I: JI748_09870. Alternatively: Hexadecanoyl-[acp] + NADP+ <=> trans-Hexadec-2-enoyl-[acp] + NADPH + H+ (R04970, EC 1.3.1.10). Catalysed by enoyl-[acyl-carrier protein] reductase I: JI748_09870.

## Reaction sequence 2 (genes listed for only part of it)
1. Acetyl-CoA => Malonyl-CoA. ATP + Acetyl-CoA + HCO3- <=> ADP + Orthophosphate + Malonyl-CoA (R00742, EC 6.4.1.2). Catalysed by acetyl-CoA carboxylase, biotin carboxylase subunit: accC (JI748_05905); acetyl-CoA carboxylase carboxyl transferase subunit alpha: JI748_17075; acetyl-CoA carboxylase carboxyl transferase subunit beta: JI748_14405; acetyl-CoA carboxylase biotin carboxyl carrier protein: accB (JI748_05910).
2. Malonyl-CoA => Malonyl-[acyl-carrier protein]. Malonyl-CoA + Acyl-carrier protein <=> CoA + Malonyl-[acyl-carrier protein] (R01626, EC 2.3.1.39). Catalysed by [acyl-carrier-protein] S-malonyltransferase: fabD (JI748_08405).
3. From the substrate of step 1: Acetyl-CoA => Acetyl-[acyl-carrier protein]. Reaction R01624. No gene is listed for this step.
4. Acetyl-[acyl-carrier protein] + Malonyl-[acyl-carrier protein] => Acetoacetyl-[acp]. Reaction R04355 (fabB, fabF), as in step 1 of reaction sequence 1.
- Alternative to steps 3-4: Acetyl-CoA + Malonyl-[acyl-carrier protein] => Acetoacetyl-[acp]. Acetyl-CoA + Malonyl-[acyl-carrier protein] <=> Acetoacetyl-[acp] + CoA + CO2 (R10707, EC 2.3.1.180). Catalysed by 3-oxoacyl-[acyl-carrier-protein] synthase III: JI748_08025.

## Reaction sequence 3 (genes listed for only part of it)
1. Palmitoyl-CoA => trans-Hexadec-2-enoyl-CoA. Palmitoyl-CoA + FAD <=> trans-Hexadec-2-enoyl-CoA + FADH2 (R01279, EC 1.3.99.-). Catalysed by acyl-CoA dehydrogenase: JI748_00590.
2. trans-Hexadec-2-enoyl-CoA <=> (S)-3-Hydroxyhexadecanoyl-CoA. (S)-3-Hydroxyhexadecanoyl-CoA <=> trans-Hexadec-2-enoyl-CoA + H2O (R04738, EC 4.2.1.17). Catalysed by 3-hydroxyacyl-CoA dehydrogenase / enoyl-CoA hydratase / 3-hydroxybutyryl-CoA epimerase: JI748_00595.
3. (S)-3-Hydroxyhexadecanoyl-CoA <=> 3-Oxopalmitoyl-CoA. (S)-3-Hydroxyhexadecanoyl-CoA + NAD+ <=> 3-Oxopalmitoyl-CoA + NADH + H+ (R04737, EC 1.1.1.35). Catalysed by 3-hydroxyacyl-CoA dehydrogenase / enoyl-CoA hydratase / 3-hydroxybutyryl-CoA epimerase: JI748_00595.
4. 3-Oxopalmitoyl-CoA <=> Tetradecanoyl-CoA + Acetyl-CoA. Reaction R03991. No gene is listed for this step.
5. Tetradecanoyl-CoA => trans-Tetradec-2-enoyl-CoA. Tetradecanoyl-CoA + FAD <=> trans-Tetradec-2-enoyl-CoA + FADH2 (R03990, EC 1.3.99.-). Catalysed by acyl-CoA dehydrogenase: JI748_00590.
6. trans-Tetradec-2-enoyl-CoA <=> (S)-3-Hydroxytetradecanoyl-CoA. (S)-3-Hydroxytetradecanoyl-CoA <=> trans-Tetradec-2-enoyl-CoA + H2O (R04740, EC 4.2.1.17). Catalysed by 3-hydroxyacyl-CoA dehydrogenase / enoyl-CoA hydratase / 3-hydroxybutyryl-CoA epimerase: JI748_00595.
7. (S)-3-Hydroxytetradecanoyl-CoA <=> 3-Oxotetradecanoyl-CoA. (S)-3-Hydroxytetradecanoyl-CoA + NAD+ <=> 3-Oxotetradecanoyl-CoA + NADH (R04739, EC 1.1.1.35). Catalysed by 3-hydroxyacyl-CoA dehydrogenase / enoyl-CoA hydratase / 3-hydroxybutyryl-CoA epimerase: JI748_00595.
8. 3-Oxotetradecanoyl-CoA <=> Lauroyl-CoA + Acetyl-CoA. Reaction R03858. No gene is listed for this step.
9. Lauroyl-CoA => 2-trans-Dodecenoyl-CoA. Lauroyl-CoA + FAD <=> 2-trans-Dodecenoyl-CoA + FADH2 (R03857, EC 1.3.99.-). Catalysed by acyl-CoA dehydrogenase: JI748_00590.
10. 2-trans-Dodecenoyl-CoA <=> (S)-3-Hydroxydodecanoyl-CoA. (S)-3-Hydroxydodecanoyl-CoA <=> 2-trans-Dodecenoyl-CoA + H2O (R04170, EC 4.2.1.17). Catalysed by 3-hydroxyacyl-CoA dehydrogenase / enoyl-CoA hydratase / 3-hydroxybutyryl-CoA epimerase: JI748_00595.
11. (S)-3-Hydroxydodecanoyl-CoA <=> 3-Oxododecanoyl-CoA. (S)-3-Hydroxydodecanoyl-CoA + NAD+ <=> 3-Oxododecanoyl-CoA + NADH + H+ (R04741, EC 1.1.1.35). Catalysed by 3-hydroxyacyl-CoA dehydrogenase / enoyl-CoA hydratase / 3-hydroxybutyryl-CoA epimerase: JI748_00595.
12. 3-Oxododecanoyl-CoA <=> Decanoyl-CoA + Acetyl-CoA. Reaction R04742. No gene is listed for this step.
13. Decanoyl-CoA => trans-Dec-2-enoyl-CoA. Decanoyl-CoA + FAD <=> trans-Dec-2-enoyl-CoA + FADH2 (R04754, EC 1.3.99.-). Catalysed by acyl-CoA dehydrogenase: JI748_00590.
14. trans-Dec-2-enoyl-CoA <=> (S)-Hydroxydecanoyl-CoA. (S)-Hydroxydecanoyl-CoA <=> trans-Dec-2-enoyl-CoA + H2O (R04744, EC 4.2.1.17). Catalysed by 3-hydroxyacyl-CoA dehydrogenase / enoyl-CoA hydratase / 3-hydroxybutyryl-CoA epimerase: JI748_00595.
15. (S)-Hydroxydecanoyl-CoA <=> 3-Oxodecanoyl-CoA. Reaction R04743. No gene is listed for this step.
16. 3-Oxodecanoyl-CoA <=> Octanoyl-CoA + Acetyl-CoA. Reaction R03778. No gene is listed for this step.
17. Octanoyl-CoA => trans-Oct-2-enoyl-CoA. Octanoyl-CoA + FAD <=> trans-Oct-2-enoyl-CoA + FADH2 (R03777, EC 1.3.99.-). Catalysed by acyl-CoA dehydrogenase: JI748_00590.
18. trans-Oct-2-enoyl-CoA <=> (S)-3-Hydroxyoctanoyl-CoA. (S)-3-Hydroxyoctanoyl-CoA <=> trans-Oct-2-enoyl-CoA + H2O (R04746, EC 4.2.1.17). Catalysed by 3-hydroxyacyl-CoA dehydrogenase / enoyl-CoA hydratase / 3-hydroxybutyryl-CoA epimerase: JI748_00595.
19. (S)-3-Hydroxyoctanoyl-CoA <=> 3-Oxooctanoyl-CoA. (S)-3-Hydroxyoctanoyl-CoA + NAD+ <=> 3-Oxooctanoyl-CoA + NADH + H+ (R04745, EC 1.1.1.35). Catalysed by 3-hydroxyacyl-CoA dehydrogenase / enoyl-CoA hydratase / 3-hydroxybutyryl-CoA epimerase: JI748_00595.
20. 3-Oxooctanoyl-CoA <=> Hexanoyl-CoA + Acetyl-CoA. Reaction R04747. No gene is listed for this step.
21. Hexanoyl-CoA => trans-Hex-2-enoyl-CoA. Hexanoyl-CoA + FAD <=> trans-Hex-2-enoyl-CoA + FADH2 (R04751, EC 1.3.99.-). Catalysed by acyl-CoA dehydrogenase: JI748_00590.
22. trans-Hex-2-enoyl-CoA <=> (S)-Hydroxyhexanoyl-CoA. (S)-Hydroxyhexanoyl-CoA <=> trans-Hex-2-enoyl-CoA + H2O (R04749, EC 4.2.1.17). Catalysed by 3-hydroxyacyl-CoA dehydrogenase / enoyl-CoA hydratase / 3-hydroxybutyryl-CoA epimerase: JI748_00595.
23. (S)-Hydroxyhexanoyl-CoA <=> 3-Oxohexanoyl-CoA. (S)-Hydroxyhexanoyl-CoA + NAD+ <=> 3-Oxohexanoyl-CoA + NADH + H+ (R04748, EC 1.1.1.35). Catalysed by 3-hydroxyacyl-CoA dehydrogenase / enoyl-CoA hydratase / 3-hydroxybutyryl-CoA epimerase: JI748_00595.
24. 3-Oxohexanoyl-CoA <=> Butanoyl-CoA + Acetyl-CoA. Acetyl-CoA + Butanoyl-CoA <=> CoA + 3-Oxohexanoyl-CoA (R01177, EC 2.3.1.9). Catalysed by acetyl-CoA C-acetyltransferase: JI748_00600.
25. Butanoyl-CoA <=> Crotonoyl-CoA. Butanoyl-CoA + FAD <=> FADH2 + Crotonoyl-CoA (R01175, EC 1.3.99.-). Catalysed by acyl-CoA dehydrogenase: JI748_00590.
26. Crotonoyl-CoA <=> (S)-3-Hydroxybutanoyl-CoA. (S)-3-Hydroxybutanoyl-CoA <=> Crotonoyl-CoA + H2O (R03026, EC 4.2.1.17). Catalysed by 3-hydroxyacyl-CoA dehydrogenase / enoyl-CoA hydratase / 3-hydroxybutyryl-CoA epimerase: JI748_00595.
27. (S)-3-Hydroxybutanoyl-CoA <=> Acetoacetyl-CoA. (S)-3-Hydroxybutanoyl-CoA + NAD+ <=> Acetoacetyl-CoA + NADH + H+ (R01975, EC 1.1.1.35). Catalysed by 3-hydroxyacyl-CoA dehydrogenase / enoyl-CoA hydratase / 3-hydroxybutyryl-CoA epimerase: JI748_00595.
28. Acetoacetyl-CoA <=> Acetyl-CoA. 2 Acetyl-CoA <=> CoA + Acetoacetyl-CoA (R00238, EC 2.3.1.9). Catalysed by acetyl-CoA C-acetyltransferase: JI748_00600.

## Further reactions
- Hexadecanoic acid => Palmitoyl-CoA. ATP + Hexadecanoic acid + CoA <=> AMP + Palmitoyl-CoA + Diphosphate (R01280, EC 6.2.1.3). Catalysed by long-chain-fatty-acid---CoA ligase: JI748_00585.
- Hexadecanoyl-[acp] => 3-Oxostearoyl-[acp]. Hexadecanoyl-[acp] + Malonyl-[acyl-carrier protein] <=> 3-Oxostearoyl-[acp] + Acyl-carrier protein + CO2 (R07762, EC 2.3.1.179, 2.3.1.41). Catalysed by 3-oxoacyl-[acyl-carrier-protein] synthase I: fabB; 3-oxoacyl-[acyl-carrier-protein] synthase II: fabF.
- 3-Oxostearoyl-[acp] => (3R)-3-Hydroxyoctadecanoyl-[acyl-carrier protein]. 3-Oxostearoyl-[acp] + NADPH + H+ <=> (3R)-3-Hydroxyoctadecanoyl-[acyl-carrier protein] + NADP+ (R07763, EC 1.1.1.100). Catalysed by 3-oxoacyl-[acyl-carrier protein] reductase: fabG, JI748_09620.
- (3R)-3-Hydroxyoctadecanoyl-[acyl-carrier protein] => (2E)-Octadecenoyl-[acp]. (3R)-3-Hydroxyoctadecanoyl-[acyl-carrier protein] <=> (2E)-Octadecenoyl-[acp] + H2O (R07764, EC 2.3.1.-, 4.2.1.-). Catalysed by 3-hydroxyacyl-[acyl-carrier-protein] dehydratase: fabZ.
- (2E)-Octadecenoyl-[acp] => Octadecanoyl-[acyl-carrier protein]. (2E)-Octadecenoyl-[acp] + NADH + H+ <=> Octadecanoyl-[acyl-carrier protein] + NAD+ (R07765, EC 1.3.1.9). Catalysed by enoyl-[acyl-carrier protein] reductase I: JI748_09870.

This pathway is Fatty acid metabolism - Devosia rhizoryzae.
KEGG pathway drh01212
Class: Pathway map

## Modules complete in this genome
- beta-Oxidation, acyl-CoA synthesis (M00086)
- Fatty acid biosynthesis, initiation (M00082)
- Fatty acid biosynthesis, elongation (M00083)
